Glycolysis in Clostridium ljungdahlii DSM 13528
Subsystem of Clostridium ljungdahlii DSM 13528 (ThierryMondeel/BST_2017_Gear-shifting), a genome-scale metabolic model of Clostridium ljungdahlii DSM 13528. It holds 16 reactions and 16 genes.

reaction | equation | compartment | EC | gene rule | PMID
Enolase | D-Glycerate 2-phosphate <=> H2O + Phosphoenolpyruvate | cytosol | 4.2.1.11 | eno [CLJU_RS19255] | -
Pyruvate kinase | ADP + H+ + Phosphoenolpyruvate => ATP + Pyruvate | cytosol | 2.7.1.40 | CLJU_RS01595 | -
Pyruvate,phosphate dikinase. | ATP + Phosphate + Pyruvate => AMP + H+ + Phosphoenolpyruvate + Diphosphate | cytosol | 2.7.9.1 | CLJU_RS04010 | -
Fructose-1-phosphate kinase | ATP + D-Fructose 1-phosphate => ADP + D-Fructose 1,6-bisphosphate + H+ | cytosol | 2.7.1.56 | CLJU_RS10115 | -
Fructose-bisphosphate aldolase | D-Fructose 1,6-bisphosphate <=> Dihydroxyacetone phosphate + Glyceraldehyde 3-phosphate | cytosol | 4.1.2.13 | CLJU_RS01375 | -
Triose-phosphate isomerase | Dihydroxyacetone phosphate <=> Glyceraldehyde 3-phosphate | cytosol | 5.3.1.1 | CLJU_RS19265 | -
Glyceraldehyde-3-phosphate dehydrogenase | Glyceraldehyde 3-phosphate + NAD+ + Phosphate <=> 3-Phospho-D-glyceroyl phosphate + H+ + NADH | cytosol | 1.2.1.12, 1.2.1.59 | CLJU_RS19275 or CLJU_RS06580 | -
Phosphoglycerate kinase | 3-Phospho-D-glycerate + ATP <=> 3-Phospho-D-glyceroyl phosphate + ADP | cytosol | 2.7.2.3 | pgk [CLJU_RS19270] | -
Fructose-bisphosphatase | D-Fructose 1,6-bisphosphate + H2O => D-Fructose 6-phosphate + Phosphate | cytosol | 3.1.3.11 | CLJU_RS14330 | -
Phosphofructokinase | ATP + D-Fructose 6-phosphate => ADP + D-Fructose 1,6-bisphosphate + H+ | cytosol | 2.7.1.11 | CLJU_RS01590 or CLJU_RS12705 | -
Glucose-6-phosphate isomerase | D-Glucose 6-phosphate <=> D-Fructose 6-phosphate | cytosol | 5.3.1.9 | CLJU_RS18285 | -
Hexokinase (D-glucose:ATP) | ATP + D-Glucose => ADP + D-Glucose 6-phosphate + H+ | cytosol | 2.7.1.1, 2.7.1.2 | CLJU_RS10220 | -
Phosphofructokinase | ATP + D-Tagatose 6-phosphate => ADP + H+ + D-Tagatose 1,6-biphosphate | cytosol | 2.7.1.11, 2.7.1.144, 2.7.1.56 | CLJU_RS01590 or CLJU_RS12705 | -
Phosphofructokinase (s7p) | ATP + Sedoheptulose 7-phosphate => ADP + H+ + Sedoheptulose 1,7-bisphosphate | cytosol | 2.7.1, 2.7.1.11 | CLJU_RS01590 or CLJU_RS12705 | -
Phosphoglycerate mutase | D-Glycerate 2-phosphate <=> 3-Phospho-D-glycerate | cytosol | 5.4.2.1, 5.4.2.11, 5.4.2.12 | CLJU_RS19260 | -
Phosphoenolpyruvate carboxykinase | ATP + Oxaloacetate => ADP + CO2 + Phosphoenolpyruvate | cytosol | 4.1.1.49 | CLJU_RS03050 | -